# Lysine biosynthesis - Rhodococcus sp. AH-ZY2
KEGG pathway rhoy00300
Organism: Rhodococcus sp. AH-ZY2 (Prokaryotes > Bacteria > Actinomycetota > Rhodococcus)
The steps and any description are KEGG's general ones. This genome's genes are matched to them by orthology.
Class: Metabolism > Amino acid metabolism

[Lysine biosynthesis, succinyl-DAP pathway, aspartate => lysine (module M00016, complete in this genome)]
1. L-Aspartate => 4-Phospho-L-aspartate. ATP + L-Aspartate <=> ADP + 4-Phospho-L-aspartate (R00480, EC 2.7.2.4). Catalysed by aspartate kinase: QNA09_26495.
2. 4-Phospho-L-aspartate => L-Aspartate 4-semialdehyde. L-Aspartate 4-semialdehyde + Orthophosphate + NADP+ <=> 4-Phospho-L-aspartate + NADPH + H+ (R02291, EC 1.2.1.11). Catalysed by aspartate-semialdehyde dehydrogenase: QNA09_26500.
3. L-Aspartate 4-semialdehyde => (2S,4S)-4-Hydroxy-2,3,4,5-tetrahydrodipicolinate. L-Aspartate 4-semialdehyde + Pyruvate <=> (2S,4S)-4-Hydroxy-2,3,4,5-tetrahydrodipicolinate + H2O (R10147, EC 4.3.3.7). Catalysed by 4-hydroxy-tetrahydrodipicolinate synthase: QNA09_02530, dapA (QNA09_09355).
4. (2S,4S)-4-Hydroxy-2,3,4,5-tetrahydrodipicolinate => 2,3,4,5-Tetrahydrodipicolinate. 2,3,4,5-Tetrahydrodipicolinate + NAD+ + H2O <=> (2S,4S)-4-Hydroxy-2,3,4,5-tetrahydrodipicolinate + NADH + H+ (R04198, EC 1.17.1.8). Catalysed by 4-hydroxy-tetrahydrodipicolinate reductase: dapB (QNA09_09325). Alternatively: 2,3,4,5-Tetrahydrodipicolinate + NADP+ + H2O <=> (2S,4S)-4-Hydroxy-2,3,4,5-tetrahydrodipicolinate + NADPH + H+ (R04199, EC 1.17.1.8). Catalysed by 4-hydroxy-tetrahydrodipicolinate reductase: dapB.
5. 2,3,4,5-Tetrahydrodipicolinate => N-Succinyl-2-L-amino-6-oxoheptanedioate. Succinyl-CoA + 2,3,4,5-Tetrahydrodipicolinate + H2O <=> CoA + N-Succinyl-2-L-amino-6-oxoheptanedioate (R04365, EC 2.3.1.117). Catalysed by 2,3,4,5-tetrahydropyridine-2,6-dicarboxylate N-succinyltransferase: dapD (QNA09_06050).
6. N-Succinyl-2-L-amino-6-oxoheptanedioate <=> N-Succinyl-LL-2,6-diaminoheptanedioate. N-Succinyl-LL-2,6-diaminoheptanedioate + 2-Oxoglutarate <=> N-Succinyl-2-L-amino-6-oxoheptanedioate + L-Glutamate (R04475, EC 2.6.1.17). Catalysed by acetylornithine/N-succinyldiaminopimelate aminotransferase: QNA09_11915; N-succinyldiaminopimelate aminotransferase: QNA09_03755.
7. N-Succinyl-LL-2,6-diaminoheptanedioate => LL-2,6-Diaminoheptanedioate. N-Succinyl-LL-2,6-diaminoheptanedioate + H2O <=> Succinate + LL-2,6-Diaminoheptanedioate (R02734, EC 3.5.1.18). Catalysed by succinyl-diaminopimelate desuccinylase: dapE (QNA09_06055).
8. LL-2,6-Diaminoheptanedioate <=> meso-2,6-Diaminoheptanedioate (R02735, EC 5.1.1.7). Catalysed by diaminopimelate epimerase: dapF (QNA09_09550).
9. meso-2,6-Diaminoheptanedioate => L-Lysine. meso-2,6-Diaminoheptanedioate <=> L-Lysine + CO2 (R00451, EC 4.1.1.20). Catalysed by diaminopimelate decarboxylase: lysA (QNA09_07635).

[Further reactions]
meso-2,6-Diaminoheptanedioate => UDP-N-acetylmuramoyl-L-alanyl-gamma-D-glutamyl-meso-2,6-diaminopimelate. ATP + UDP-N-acetylmuramoyl-L-alanyl-D-glutamate + meso-2,6-Diaminoheptanedioate <=> ADP + Orthophosphate + UDP-N-acetylmuramoyl-L-alanyl-gamma-D-glutamyl-meso-2,6-diaminopimelate (R02788, EC 6.3.2.13). Catalysed by UDP-N-acetylmuramoyl-L-alanyl-D-glutamate--2,6-diaminopimelate ligase: QNA09_13055.
UDP-N-acetylmuramoyl-L-alanyl-gamma-D-glutamyl-meso-2,6-diaminopimelate => UDP-N-acetylmuramoyl-L-alanyl-D-glutamyl-6-carboxy-L-lysyl-D-alanyl-D-alanine. ATP + UDP-N-acetylmuramoyl-L-alanyl-gamma-D-glutamyl-meso-2,6-diaminopimelate + D-Alanyl-D-alanine <=> ADP + Orthophosphate + UDP-N-acetylmuramoyl-L-alanyl-D-glutamyl-6-carboxy-L-lysyl-D-alanyl-D-alanine (R04617, EC 6.3.2.10). Catalysed by UDP-N-acetylmuramoyl-tripeptide--D-alanyl-D-alanine ligase: murF (QNA09_13050).
L-Homoserine <=> L-Aspartate 4-semialdehyde. L-Homoserine + NAD+ <=> L-Aspartate 4-semialdehyde + NADH + H+ (R01773, EC 1.1.1.3). Catalysed by homoserine dehydrogenase: QNA09_07640.
L-Homoserine <=> L-Aspartate 4-semialdehyde. L-Homoserine + NADP+ <=> L-Aspartate 4-semialdehyde + NADPH + H+ (R01775, EC 1.1.1.3). Catalysed by homoserine dehydrogenase: QNA09_07640.

[Modules complete in this genome]
Lysine biosynthesis, succinyl-DAP pathway, aspartate => lysine (M00016)
